Methylomonas_koyamae_model (xinlia/BuildGEM): Purine metabolism
Organism: Methylomonas koyamae
5 reactions.
The model file names no subsystems; reactions are grouped by the subsystem or pathway that their identifiers have in BiGG, VMH, KEGG or MetaCyc, so a group may be only a fragment of its pathway.

1. Nucleoside diphosphate kinase  ATPIDP, EC 2.7.4.6
   IDP C10H11N4O11P2 + ATP C10H12N5O13P3 => ITP C10H11N4O14P3 + ADP C10H12N5O10P2  (cytosol)

2. Guanosine 3'-diphosphate 5'-triphosphate 5'-phosphohydrolase, EC 3.6.1.11, 3.6.1.40
   Guanosine 3'-diphosphate 5'-triphosphate + H2O => 2 H+ + Phosphate + Guanosine 3',5'-bis(diphosphate)  (cytosol)

3. Guanylate cyclase, EC 4.6.1.1, 4.6.1.2
   GTP C10H12N5O14P3 => 3',5'-Cyclic GMP + H+ + Diphosphate  (cytosol)

4. Adenine phosphoribosyltransferase, EC 2.4.2.7
   5-Amino-1-(5-Phospho-D-ribosyl)imidazole-4-carboxamide + Diphosphate => C04051 + 5-Phospho-alpha-D-ribose 1-diphosphate  (cytosol)

5. GMP:diphosphate 5-phospho-alpha-D-ribosyltransferase, EC 2.4.2.22, 2.4.2.7, 2.4.2.8
   Guanine + H+ + 5-Phospho-alpha-D-ribose 1-diphosphate => GMP C10H12N5O8P + Diphosphate  (cytosol)